One subsystem of iNpar (maureencarey/paradigm), a genome-scale metabolic model of an organism or community that the file does not name: 6 reactions and 4 genes.
The model file names no subsystems; reactions are grouped by the subsystem or pathway that their identifiers have in BiGG, VMH, KEGG or MetaCyc, so a group may be only a fragment of its pathway.

1. Adenosine monophosphate deaminase, EC 3.5.4.6, 3.5.4.17
   AMP + H2O + H+ → IMP + Ammonium  (cytoplasm)

2. Nucleoside-diphosphate kinase (ATP dIDP), EC 2.7.4.6
   ATP + DIDP; 2'-deoxyinosine-5'-diphosphate(3-) → ADP + DITP(4-)  (cytoplasm)

3. 3'-Phospho-5'-adenylyl sulfate 3'-phosphohydrolase, EC 3.1.3.7
   H2O + 3'-Phosphoadenylyl sulfate → Adenosine 5'-phosphosulfate + Phosphate  (cytoplasm)
   Genes: NEQG_00153

4. Nucleoside-diphosphatase (IDP), extracellular, EC 3.6.1.64, 3.6.1.6, 3.6.1.5
   H2O + IDP → H+ + IMP + Phosphate  (extracellular)
   Genes: NEQG_00702 or NEQG_00757

5. IDP-apyrase, EC 3.6.1.64, 3.6.1.6, 3.6.1.5
   H2O + IDP → H+ + IMP + Phosphate  (cytoplasm)
   Genes: NEQG_00702 or NEQG_00757

6. Dinucleosidetriphosphatase, EC 3.6.1.29
   P1,P3-Bis(5'-adenosyl) triphosphate + H2O → ADP + AMP + 2 H+  (cytoplasm)
   Genes: NEQG_01528

Subsystem: Nucleotides